One subsystem of SRR9206104.asm1 (Gibbons-Lab/2021_microbiome_course_data), a genome-scale metabolic model of an organism or community that the file does not name: 5 reactions and 5 genes.
The model file names no subsystems; reactions are grouped by the subsystem or pathway that their identifiers have in BiGG, VMH, KEGG or MetaCyc, so a group may be only a fragment of its pathway.

1. Aldehyde dehydrogenase  formaldehyde  NAD, EC 1.2.1.46
   Formaldehyde + H2O + NAD+ => Formate + 2 H+ + NADH  (cytosol)
   Genes: k141_824_91
   Rhea 16425, 16426; KEGG R00604; MetaNetX MNXR95732

2. CYTBD2
   2 H+ [cytosol] + Menaquinol 8 [cytosol] + 0.5 O2 [cytosol] => H2O [cytosol] + 2 H+ [extracellular space] + Menaquinone 8 [cytosol]
   Genes: k141_1085_11
   MetaNetX MNXR97032

3. Nitronate Monooxygenase
   Ethanolamine + Reduced FMN + O2 => Acetaldehyde + FMN C17H19N4O9P + Nitrite + 6 H+  (cytosol)
   Genes: k141_466_52

4. CMCBTFL
   Carboxymycobactin T (R=8 carbon, final carbon is carboxyl group) [cytosol] + Iron (Fe3+) [extracellular space] => Iron(III) chelated carboxymycobactin T (R=8 carbon, final carbon is carboxyl group) [cytosol]
   Genes: k141_1085_281 and k141_1085_282
   MetaNetX MNXR96798

5. CMCBTFU
   Iron(III) chelated carboxymycobactin T (R=8 carbon, final carbon is carboxyl group) => Carboxymycobactin T (R=8 carbon, final carbon is carboxyl group) + Iron (Fe3+) + H+  (cytosol)
   Genes: k141_1085_281 and k141_1085_282
   MetaNetX MNXR96799

Genes: k141_824_91, k141_1085_281, k141_1085_282, k141_1085_11, k141_466_52

Subsystem: Redox Metabolism